AGORA2 Salmonella enterica subsp enterica serovar Agona str 46 E 09: Sulfur metabolism
Organism: Salmonella enterica subsp enterica serovar Agona str 46 E 09
12 reactions and 20 genes.

1. S-Alkyl-L-cysteine S-oxide alkyl-sulfenate-lyase (ACOASL)
   S-Alkyl-L-cysteine S-oxide <-> 2-aminoacrylic acid + Alkyl sulfenate  (cytosol)
   Genes: WP_000130270.1 or SA46_RS21395

2. thiol-containing-reductant:hydroperoxide oxidoreductase (H2O2OR)
   2 Aryl thiol + Hydroperoxide <-> H2O + alcohol + Oxidized thiol-containing reductant (R-S-S-R)  (cytosol)
   Genes: WP_001068686.1 or WP_000152297.1

3. 2-mercaptoethanesulfonate,acetoacetate:NADP+ oxidoreductase (MESAAOR)
   Acetoacetate + Coenzyme M + NADP+ <-> CO2 + NADPH + 2-(2-Oxopropylthio)ethanesulfonate  (cytosol)
   Genes: WP_000537407.1

4. S-Methyl-3-phospho-1-thio-D-glycerate phosphohydrolase (MPTGPH)
   H2O + S-Methyl-3-phospho-1-thio-D-glycerate <-> H+ + S-Methyl-1-thio-D-glycerate + phosphate  (cytosol)
   Genes: SA46_RS28085 or WP_000359652.1

5. Sulfoacetaldehyde acetyltransferase (SACALDACT), EC 2.3.3.15
   phosphate + Sulfoacetaldehyde -> Acetyl phosphate + H+ + Sulfite  (cytosol)
   Genes: SA46_RS23395 or WP_000132749.1

6. sulfite reductase (NADPH2) (SULRi), EC 1.8.1.2
   5 H+ + 3 NADPH + Sulfite -> 3 H2O + Hydrogen sulfide + 3 NADP+  (cytosol)
   Genes: 1265623.3.2370_14.peg or 1265623.3.2371_15.peg

7. Thiosulfate thiol sulfurtransferase (TSULST)
   2 Reduced glutathione + thiosulfate(2-) <-> Oxidized glutathione + Hydrogen sulfide + Sulfite  (cytosol)
   Genes: WP_000143862.1
   MetaNetX MNXR84885

8. Thiosulfate Sulfurtransferase (THSFST), EC 2.8.1.1
   hydrogen cyanide + thiosulfate(2-) <-> H+ + Sulfite + thiocyanate  (cytosol)
   Genes: SA46_RS26395
   MetaNetX MNXR68599

9. Sulfate adenyltransferase (SADT2), EC 2.7.7.4
   ATP + GTP + H2O + sulfate -> 5-adenylyl sulfate(2-) + GDP + phosphate + Diphosphate  (cytosol)
   Genes: (WP_000372384.1 or SA46_RS17580) and SA46_RS17575
   MetaNetX MNXR69878

10. 3-Phosphoadenylylsulfate:triglucosyl-1-O-alkyl-2-O-acylglycerol 6-sulfotransferase (TGAAGST)
   alpha-D-Glucosyl-1,6-alpha-D-glucosyl-1,6-alpha-D-glucosyl-1,3-1-O- alkyl-2-O-acylglycerol + Phosphoadenosine phosphosulfate <-> 6-Sulfo-alpha-D-glucosyl-1,6-alpha-D-glucosyl-1,6-alpha-D-glucosyl- 1,3-1-O-alkyl-2-O-acylglycerol + H+ + adenosine 3,5-bismonophosphate(4-)  (cytosol)
   Genes: WP_000460265.1 or WP_000899638.1

11. AMP,sulfite:thioredoxin-disulfide oxidoreductase(adenosine-5-phosphosulfate-forming) (PAAMOR), EC 1.8.4.10
   H2O + Phosphoadenosine phosphosulfate + Reduced thioredoxin -> AMP + 2 H+ + phosphate + Sulfite + Oxidized thioredoxin  (cytosol)
   Genes: unknown gene and SA46_RS17635
   MetaNetX MNXR81713

12. Thioredoxin reductase (EC 1.8.1.9) (TRDRr)
   H+ + NADPH + Oxidized thioredoxin <-> NADP+ + Reduced thioredoxin  (cytosol)
   Genes: SA46_RS24370
   MetaNetX MNXR84310

Genes: WP_000130270.1, SA46_RS21395, WP_001068686.1, WP_000152297.1, WP_000537407.1, SA46_RS28085, WP_000359652.1, SA46_RS17635, SA46_RS23395, WP_000132749.1, WP_000372384.1, SA46_RS17580, SA46_RS17575, 1265623.3.2370_14.peg, 1265623.3.2371_15.peg, WP_000460265.1, WP_000899638.1, SA46_RS26395, SA46_RS24370, WP_000143862.1